# Microbial metabolism in diverse environments - Halorussus salilacus (part 2 of 2)
KEGG pathway hayc01120
Organism: Halorussus salilacus (Prokaryotes > Archaea > Methanobacteriota > Halorussus)
The steps and any description are KEGG's general ones. This genome's genes are matched to them by orthology.

[Further reactions]
- 4-Phospho-L-aspartate <=> L-Aspartate 4-semialdehyde. L-Aspartate 4-semialdehyde + Orthophosphate + NADP+ <=> 4-Phospho-L-aspartate + NADPH + H+ (R02291, EC 1.2.1.11). Catalysed by aspartate-semialdehyde dehydrogenase: asd (NGM10_13775).
- Oxaloacetate <=> Phosphoenolpyruvate. ATP + Oxaloacetate <=> ADP + Phosphoenolpyruvate + CO2 (R00341, EC 4.1.1.49). Catalysed by phosphoenolpyruvate carboxykinase (ATP): NGM10_01265.
- (S)-Malate <=> Pyruvate + CO2. (S)-Malate + NADP+ <=> Pyruvate + CO2 + NADPH + H+ (R00216, EC 1.1.1.40). Catalysed by malate dehydrogenase (oxaloacetate-decarboxylating)(NADP+): NGM10_13255.
- 3'-Phosphoadenylyl sulfate <=> Sulfite. Thioredoxin + 3'-Phosphoadenylyl sulfate <=> Thioredoxin disulfide + Sulfite + Adenosine 3',5'-bisphosphate (R02021, EC 1.8.4.8). Catalysed by phosphoadenosine phosphosulfate reductase: NGM10_04500.
- Nitrite <=> Nitric oxide. Nitric oxide + H2O + Ferricytochrome c <=> Nitrite + Ferrocytochrome c + H+ (R00783, EC 1.7.2.1). Catalysed by nitrite reductase (NO-forming): nirK (NGM10_10840).
- Nitrite <=> Nitric oxide. Nitric oxide + H2O + Oxidized azurin <=> Nitrite + Reduced azurin + H+ (R00785, EC 1.7.2.1). Catalysed by nitrite reductase (NO-forming): nirK.
- Thiosulfate <=> Sulfate. Thiosulfate + 5 H2O + 8 Ferricytochrome c <=> 2 Sulfate + 8 Ferrocytochrome c + 10 H+ (R10151). Catalysed by S-sulfosulfanyl-L-cysteine sulfohydrolase: NGM10_17390.
- (Z)-But-2-ene-1,2,3-tricarboxylate <=> (2S,3R)-3-Hydroxybutane-1,2,3-tricarboxylate. (2S,3R)-3-Hydroxybutane-1,2,3-tricarboxylate <=> (Z)-But-2-ene-1,2,3-tricarboxylate + H2O (R04425, EC 4.2.1.99). Catalysed by aconitate hydratase A / 2-methylisocitrate dehydratase: NGM10_07435, acnA.
- Nitric oxide <=> Nitrous oxide. 2 Nitric oxide + 2 Ferrocytochrome c + 2 H+ <=> Nitrous oxide + 2 Ferricytochrome c + H2O (R00294, EC 1.7.2.5). Catalysed by nitric oxide reductase subunit B: NGM10_10845.
- Acetaldehyde <=> Acetate. Acetaldehyde + NAD+ + H2O <=> Acetate + NADH + H+ (R00710, EC 1.2.1.3). Catalysed by aldehyde dehydrogenase (NAD+): NGM10_00505, NGM10_07050, NGM10_13820.
- Acetate <=> Acetyl-CoA. ATP + Acetate + CoA <=> ADP + Acetyl-CoA + Orthophosphate (R00229, EC 6.2.1.13). Catalysed by acetate---CoA ligase (ADP-forming): NGM10_01260, NGM10_07695.
- Succinate <=> Succinyl-CoA. Succinyl-CoA + Acetate <=> Acetyl-CoA + Succinate (R10343, EC 2.8.3.18). Catalysed by succinyl-CoA:acetate CoA-transferase: NGM10_17945.
- Pyruvate <=> Phosphoenolpyruvate. ATP + Pyruvate <=> ADP + Phosphoenolpyruvate (R00200, EC 2.7.1.40). Catalysed by pyruvate kinase: pyk (NGM10_04980).
- Phosphoenolpyruvate <=> Enolpyruvoyl-2-diphospho-5'-guanosine. Phosphoenolpyruvate + GTP <=> Enolpyruvoyl-2-diphospho-5'-guanosine + Diphosphate (R12646, EC 2.7.7.105). Catalysed by 2-phospho-L-lactate/phosphoenolpyruvate guanylyltransferase: cofC.
- Enolpyruvoyl-2-diphospho-5'-guanosine + 7,8-Didemethyl-8-hydroxy-5-deazariboflavin <=> Dehydro coenzyme F420-0. Enolpyruvoyl-2-diphospho-5'-guanosine + 7,8-Didemethyl-8-hydroxy-5-deazariboflavin <=> GMP + Dehydro coenzyme F420-0 (R12648, EC 2.7.8.28). Catalysed by LPPG:FO 2-phospho-L-lactate transferase: cofD.
- Pyruvate <=> Acetyl-CoA. Pyruvate + CoA + NAD+ <=> Acetyl-CoA + CO2 + NADH + H+ (R00209, EC 1.2.1.104). Catalysed by pyruvate dehydrogenase E1 component subunit alpha: pdhA (NGM10_03175), pdhA (NGM10_08320), NGM10_12925, pdhA (NGM10_16180); pyruvate dehydrogenase E1 component subunit beta: NGM10_08315, NGM10_16175; dihydrolipoyl dehydrogenase: lpdA (NGM10_08275); pyruvate dehydrogenase E2 component (dihydrolipoyllysine-residue acetyltransferase): NGM10_08310.
- Succinate semialdehyde <=> Succinate. Succinate semialdehyde + NAD+ + H2O <=> Succinate + NADH + H+ (R00713, EC 1.2.1.16). Catalysed by succinate-semialdehyde dehydrogenase / glutarate-semialdehyde dehydrogenase: NGM10_16980, NGM10_18070.
- Succinate semialdehyde <=> Succinate. Succinate semialdehyde + NADP+ + H2O <=> Succinate + NADPH + H+ (R00714, EC 1.2.1.16, 1.2.1.79). Catalysed by succinate-semialdehyde dehydrogenase / glutarate-semialdehyde dehydrogenase: NGM10_16980, NGM10_18070.
- (S)-3-Hydroxybutanoyl-CoA <=> Acetoacetyl-CoA. (S)-3-Hydroxybutanoyl-CoA + NADP+ <=> Acetoacetyl-CoA + NADPH + H+ (R01976, EC 1.1.1.157). Catalysed by 3-hydroxybutyryl-CoA dehydrogenase: NGM10_00585, NGM10_14965.
- L-Glutamate <=> L-Glutamine. 2 L-Glutamate + 2 Oxidized ferredoxin <=> L-Glutamine + 2-Oxoglutarate + 2 Reduced ferredoxin + 2 H+ (R00021, EC 1.4.7.1). Catalysed by glutamate synthase (ferredoxin): gltB (NGM10_04565).
- L-Glutamate <=> 2-Oxoglutarate. L-Glutamate + NAD+ + H2O <=> 2-Oxoglutarate + Ammonia + NADH + H+ (R00243, EC 1.4.1.3). Catalysed by glutamate dehydrogenase (NAD(P)+): NGM10_00525, NGM10_00530, NGM10_14115.
- 2-Oxoglutarate <=> Succinyl-CoA. 2-Oxoglutarate + CoA + NAD+ <=> Succinyl-CoA + CO2 + NADH + H+ (R08549, EC 1.2.1.105). Catalysed by dihydrolipoyl dehydrogenase: lpdA.
- 4-Aminobutanoate <=> Succinate semialdehyde. 4-Aminobutanoate + 2-Oxoglutarate <=> Succinate semialdehyde + L-Glutamate (R01648, EC 2.6.1.19). Catalysed by 4-aminobutyrate aminotransferase: NGM10_13520.
- L-Glutamate <=> L-Glutamyl-tRNA(Glu). tRNA(Glu) + L-Glutamate + ATP <=> L-Glutamyl-tRNA(Glu) + Diphosphate + AMP (R05578, EC 6.1.1.17). Catalysed by glutamyl-tRNA synthetase: NGM10_14585.
- L-Glutamyl-tRNA(Glu) <=> (S)-4-Amino-5-oxopentanoate. L-Glutamyl-tRNA(Glu) + NADPH + H+ <=> (S)-4-Amino-5-oxopentanoate + tRNA(Glu) + NADP+ (R04109, EC 1.2.1.70). Catalysed by glutamyl-tRNA reductase: hemA (NGM10_12035).
- (S)-4-Amino-5-oxopentanoate <=> 5-Aminolevulinate. 5-Aminolevulinate <=> (S)-4-Amino-5-oxopentanoate (R02272, EC 5.4.3.8). Catalysed by glutamate-1-semialdehyde 2,1-aminomutase: NGM10_08725.
- 5-Aminolevulinate <=> Porphobilinogen. 2 5-Aminolevulinate <=> Porphobilinogen + 2 H2O (R00036, EC 4.2.1.24). Catalysed by porphobilinogen synthase: hemB (NGM10_08740).
- Porphobilinogen <=> Hydroxymethylbilane. 4 Porphobilinogen + H2O <=> Hydroxymethylbilane + 4 Ammonia (R00084, EC 2.5.1.61). Catalysed by hydroxymethylbilane synthase: hemC (NGM10_08700).
- Hydroxymethylbilane <=> Uroporphyrinogen III. Hydroxymethylbilane <=> Uroporphyrinogen III + H2O (R03165, EC 4.2.1.75). Catalysed by uroporphyrinogen-III synthase: NGM10_08695.
- 3-Phospho-D-glycerate <=> 3-Phosphonooxypyruvate. 3-Phospho-D-glycerate + NAD+ <=> 3-Phosphonooxypyruvate + NADH + H+ (R01513, EC 1.1.1.95). Catalysed by D-3-phosphoglycerate dehydrogenase / 2-oxoglutarate reductase: serA (NGM10_08940).
- D-Glyceraldehyde 3-phosphate <=> 3-Phospho-D-glycerate. D-Glyceraldehyde 3-phosphate + NADP+ + H2O <=> 3-Phospho-D-glycerate + NADPH + H+ (R01058, EC 1.2.1.90). Catalysed by glyceraldehyde-3-phosphate dehydrogenase [NAD(P)+]: NGM10_01350.
- D-Glyceraldehyde 3-phosphate <=> 3-Phospho-D-glycerate. D-Glyceraldehyde 3-phosphate + NAD+ + H2O <=> 3-Phospho-D-glycerate + NADH + H+ (R10860, EC 1.2.1.90). Catalysed by glyceraldehyde-3-phosphate dehydrogenase [NAD(P)+]: NGM10_01350.
- D-Ribose 5-phosphate <=> 5-Phospho-alpha-D-ribose 1-diphosphate. ATP + D-Ribose 5-phosphate <=> AMP + 5-Phospho-alpha-D-ribose 1-diphosphate (R01049, EC 2.7.6.1). Catalysed by ribose-phosphate pyrophosphokinase: NGM10_09730.
- Hydrogen sulfide + O-Acetyl-L-serine <=> Acetate + L-Cysteine. O-Acetyl-L-serine + Hydrogen sulfide <=> L-Cysteine + Acetate (R00897, EC 2.5.1.47). Catalysed by cysteine synthase: NGM10_14740.
- L-Serine <=> 5,10-Methylenetetrahydromethanopterin. L-Serine + 5,6,7,8-Tetrahydromethanopterin <=> 5,10-Methylenetetrahydromethanopterin + Glycine + H2O (R09099, EC 2.1.2.1). Catalysed by glycine hydroxymethyltransferase: NGM10_14265.
- 2-Phospho-D-glycerate <=> 3-Phospho-D-glycerate (R01518, EC 5.4.2.12). Catalysed by 2,3-bisphosphoglycerate-independent phosphoglycerate mutase: gpmI (NGM10_12975).
- alpha-D-Glucose 6-phosphate <=> beta-D-Fructose 6-phosphate (R02740, EC 5.3.1.9). Catalysed by glucose-6-phosphate isomerase: NGM10_12300.
- Formate <=> CO2. Formate + NAD+ <=> H+ + CO2 + NADH (R00519, EC 1.17.1.9). Catalysed by formate dehydrogenase major subunit: fdhF (NGM10_07040), NGM10_09225; formate dehydrogenase iron-sulfur subunit: NGM10_09230.
- D-Gluconic acid <=> 2-Keto-D-gluconic acid. D-Gluconic acid + FAD <=> 2-Keto-D-gluconic acid + FADH2 (R01741, EC 1.1.99.3). Catalysed by gluconate 2-dehydrogenase alpha chain: NGM10_16995; gluconate 2-dehydrogenase gamma chain: NGM10_16990.
- L-Aspartate 4-semialdehyde <=> (2S,4S)-4-Hydroxy-2,3,4,5-tetrahydrodipicolinate. L-Aspartate 4-semialdehyde + Pyruvate <=> (2S,4S)-4-Hydroxy-2,3,4,5-tetrahydrodipicolinate + H2O (R10147, EC 4.3.3.7). Catalysed by 4-hydroxy-tetrahydrodipicolinate synthase: dapA (NGM10_04690).
- 3-Oxopimeloyl-CoA <=> Glutaryl-CoA. 3-Oxopimeloyl-CoA + CoA <=> Glutaryl-CoA + Acetyl-CoA (R05586, EC 2.3.1.16). Catalysed by acetyl-CoA acyltransferase: NGM10_10450.
- Ammonia <=> L-Glutamine. ATP + L-Glutamate + Ammonia <=> ADP + Orthophosphate + L-Glutamine (R00253, EC 6.3.1.2). Catalysed by glutamine synthetase: glnA (NGM10_10195).
- (S)-Allantoin <=> (R)(-)-Allantoin (R03925, EC 5.1.99.3). Catalysed by allantoin racemase: NGM10_18055.
- Acrylic acid <=> Acrylamide. Acrylic acid + Ammonia <=> Acrylamide + H2O (R05551, EC 3.5.1.4). Catalysed by amidase: NGM10_11585.
- O-Succinyl-L-homoserine + Hydrogen sulfide <=> L-Homocysteine + Succinate (R01288, EC 2.5.1.48). Catalysed by cystathionine gamma-synthase: NGM10_11515.
- Hydrogen sulfide <=> Polysulfide. n Hydrogen sulfide + n Quinone <=> Polysulfide + n Hydroquinone (R10152, EC 1.8.5.4). Catalysed by sulfide:quinone oxidoreductase: NGM10_01895.
- Thiosulfate <=> Sulfite. Thiosulfate + Cyanide ion <=> Sulfite + Thiocyanate (R01931, EC 2.8.1.1). Catalysed by thiosulfate/3-mercaptopyruvate sulfurtransferase: NGM10_09940, NGM10_09945.
- UDP-glucose <=> UDP-glucuronate. UDP-glucose + H2O + 2 NAD+ <=> UDP-glucuronate + 2 NADH + 2 H+ (R00286, EC 1.1.1.22). Catalysed by UDPglucose 6-dehydrogenase: NGM10_11650.
- O-Phospho-L-serine <=> L-Serine. O-Phospho-L-serine + H2O <=> L-Serine + Orthophosphate (R00582, EC 3.1.3.3). Catalysed by phosphoserine phosphatase: serB (NGM10_09800).
- Ethanol <=> Acetaldehyde. Ethanol + NAD+ <=> Acetaldehyde + NADH + H+ (R00754, EC 1.1.1.1). Catalysed by alcohol dehydrogenase: NGM10_16435.
- D-Fructose 1-phosphate <=> Glycerone phosphate. D-Fructose 1-phosphate <=> Glycerone phosphate + D-Glyceraldehyde (R02568, EC 4.1.2.13). Catalysed by fructose-bisphosphate aldolase, class I: NGM10_00615; fructose-bisphosphate aldolase / 2-amino-3,7-dideoxy-D-threo-hept-6-ulosonate synthase: NGM10_05020.
- beta-D-Glucose <=> beta-D-Glucose 6-phosphate. ATP + beta-D-Glucose <=> ADP + beta-D-Glucose 6-phosphate (R01600, EC 2.7.1.2). Catalysed by glucokinase: NGM10_06265.
- alpha-D-Glucose <=> alpha-D-Glucose 6-phosphate. ATP + alpha-D-Glucose <=> ADP + alpha-D-Glucose 6-phosphate (R01786, EC 2.7.1.2). Catalysed by glucokinase: NGM10_06265.
- D-Glucose 1-phosphate <=> alpha-D-Glucose 6-phosphate (R00959, EC 5.4.2.2). Catalysed by phosphomannomutase / phosphoglucomutase: glmM (NGM10_09745).
- Benzoyl phosphate <=> Benzoate. Benzoyl phosphate + H2O <=> Benzoate + Orthophosphate (R01421, EC 3.6.1.7). Catalysed by acylphosphatase: NGM10_14390.
- Pyridoxine <=> Pyridoxal. Pyridoxine + NADP+ <=> Pyridoxal + NADPH + H+ (R01708, EC 1.1.1.65). Catalysed by pyridoxine 4-dehydrogenase: NGM10_06595.
- L-Homoserine <=> O-Phospho-L-homoserine. ATP + L-Homoserine <=> ADP + O-Phospho-L-homoserine (R01771, EC 2.7.1.39). Catalysed by homoserine kinase: NGM10_11910.
- O-Phospho-L-homoserine <=> L-Threonine. O-Phospho-L-homoserine + H2O <=> L-Threonine + Orthophosphate (R01466, EC 4.2.3.1). Catalysed by threonine synthase: NGM10_03895, NGM10_08120, thrC (NGM10_08965), NGM10_15780.
- L-Threonine <=> Glycine. L-Threonine <=> Glycine + Acetaldehyde (R00751, EC 4.1.2.48). Catalysed by threonine aldolase: NGM10_08065.
- L-Homoserine <=> L-Aspartate 4-semialdehyde. L-Homoserine + NAD+ <=> L-Aspartate 4-semialdehyde + NADH + H+ (R01773, EC 1.1.1.3). Catalysed by homoserine dehydrogenase: NGM10_06380.
- L-Homoserine <=> L-Aspartate 4-semialdehyde. L-Homoserine + NADP+ <=> L-Aspartate 4-semialdehyde + NADPH + H+ (R01775, EC 1.1.1.3). Catalysed by homoserine dehydrogenase: NGM10_06380.
- L-Homoserine <=> O-Succinyl-L-homoserine. Succinyl-CoA + L-Homoserine <=> CoA + O-Succinyl-L-homoserine (R01777, EC 2.3.1.46). Catalysed by homoserine O-acetyltransferase/O-succinyltransferase: metX (NGM10_09805).
- N-Succinyl-LL-2,6-diaminoheptanedioate <=> LL-2,6-Diaminoheptanedioate. N-Succinyl-LL-2,6-diaminoheptanedioate + H2O <=> Succinate + LL-2,6-Diaminoheptanedioate (R02734, EC 3.5.1.18). Catalysed by succinyl-diaminopimelate desuccinylase: NGM10_01880, NGM10_04665, NGM10_11520, NGM10_15990.
- LL-2,6-Diaminoheptanedioate <=> meso-2,6-Diaminoheptanedioate (R02735, EC 5.1.1.7). Catalysed by diaminopimelate epimerase: dapF (NGM10_04670).
- meso-2,6-Diaminoheptanedioate <=> L-Lysine. meso-2,6-Diaminoheptanedioate <=> L-Lysine + CO2 (R00451, EC 4.1.1.20). Catalysed by diaminopimelate decarboxylase: lysA (NGM10_04675).
- 7-Methyl-3-oxo-6-octenoyl-CoA <=> 5-Methylhex-4-enoyl-CoA + Acetyl-CoA. 7-Methyl-3-oxo-6-octenoyl-CoA + CoA <=> 5-Methylhex-4-enoyl-CoA + Acetyl-CoA (R08091, EC 2.3.1.16). Catalysed by acetyl-CoA acyltransferase: NGM10_10450.
- 5-Methyl-3-oxo-4-hexenoyl-CoA <=> 3-Methylcrotonyl-CoA. 5-Methyl-3-oxo-4-hexenoyl-CoA + CoA <=> 3-Methylcrotonyl-CoA + Acetyl-CoA (R08095, EC 2.3.1.16). Catalysed by acetyl-CoA acyltransferase: NGM10_10450.
- 4-Hydroxyphenylglyoxylate <=> 4-Hydroxybenzaldehyde. 4-Hydroxyphenylglyoxylate <=> 4-Hydroxybenzaldehyde + CO2 (R02672, EC 4.1.1.7). Catalysed by benzoylformate decarboxylase: NGM10_01090.
- 2,3,4,5-Tetrahydrodipicolinate <=> N-Succinyl-2-L-amino-6-oxoheptanedioate. Succinyl-CoA + 2,3,4,5-Tetrahydrodipicolinate + H2O <=> CoA + N-Succinyl-2-L-amino-6-oxoheptanedioate (R04365, EC 2.3.1.117). Catalysed by 2,3,4,5-tetrahydropyridine-2,6-dicarboxylate N-succinyltransferase: NGM10_04680.
- Chloroacetaldehyde <=> Chloroacetic acid. Chloroacetaldehyde + NAD+ + H2O <=> Chloroacetic acid + NADH + H+ (R05286, EC 1.2.1.3). Catalysed by aldehyde dehydrogenase (NAD+): NGM10_00505, NGM10_07050, NGM10_13820.
- trans-3-Chloro-2-propene-1-ol <=> trans-3-Chloroallyl aldehyde. trans-3-Chloro-2-propene-1-ol + NAD+ <=> trans-3-Chloroallyl aldehyde + NADH + H+ (R05233, EC 1.1.1.1). Catalysed by alcohol dehydrogenase: NGM10_16435.
- trans-3-Chloroallyl aldehyde <=> trans-3-Chloroacrylic acid. trans-3-Chloroallyl aldehyde + H2O <=> trans-3-Chloroacrylic acid + 2 H+ (R05237, EC 1.2.1.3). Catalysed by aldehyde dehydrogenase (NAD+): NGM10_00505, NGM10_07050, NGM10_13820.
- cis-3-Chloro-2-propene-1-ol <=> cis-3-Chloroallyl aldehyde. cis-3-Chloro-2-propene-1-ol + NAD+ <=> cis-3-Chloroallyl aldehyde + NADH + H+ (R05234, EC 1.1.1.1). Catalysed by alcohol dehydrogenase: NGM10_16435.
- cis-3-Chloroallyl aldehyde <=> cis-3-Chloroacrylic acid. cis-3-Chloroallyl aldehyde + H2O <=> cis-3-Chloroacrylic acid + 2 H+ (R05238, EC 1.2.1.3). Catalysed by aldehyde dehydrogenase (NAD+): NGM10_00505, NGM10_07050, NGM10_13820.
- Benzoylacetyl-CoA <=> Benzoyl-CoA. Benzoylacetyl-CoA + CoA <=> Benzoyl-CoA + Acetyl-CoA (R05506, EC 2.3.1.16). Catalysed by acetyl-CoA acyltransferase: NGM10_10450.
- 1-Hydroxymethylnaphthalene <=> 1-Naphthaldehyde. 1-Hydroxymethylnaphthalene + NAD+ <=> 1-Naphthaldehyde + NADH + H+ (R06917, EC 1.1.1.1). Catalysed by alcohol dehydrogenase: NGM10_16435.
- (2-Naphthyl)methanol <=> 2-Naphthaldehyde. (2-Naphthyl)methanol + NAD+ <=> 2-Naphthaldehyde + NADH + H+ (R06927, EC 1.1.1.1). Catalysed by alcohol dehydrogenase: NGM10_16435.
- 2-Phenylacetamide <=> Phenylacetic acid. 2-Phenylacetamide + H2O <=> Phenylacetic acid + Ammonia (R02540, EC 3.5.1.4). Catalysed by amidase: NGM10_11585.
- alpha-Oxo-benzeneacetic acid <=> Benzaldehyde. alpha-Oxo-benzeneacetic acid <=> Benzaldehyde + CO2 (R01764, EC 4.1.1.7). Catalysed by benzoylformate decarboxylase: NGM10_01090.
- Benzamide <=> Benzoate. Benzamide + H2O <=> Benzoate + Ammonia (R05590, EC 3.5.1.4). Catalysed by amidase: NGM10_11585.
- 2,4-Diamino-6-nitrotoluene <=> 2,4-Diamino-6-hydroxylaminotoluene (R08034, EC 1.2.7.1). Catalysed by pyruvate ferredoxin oxidoreductase alpha subunit: NGM10_02600; pyruvate ferredoxin oxidoreductase beta subunit: NGM10_02595.
- 3,24-Dioxocholest-4-en-26-oyl-CoA <=> 3-Oxochol-4-en-24-oyl-CoA. 3,24-Dioxocholest-4-en-26-oyl-CoA + CoA <=> 3-Oxochol-4-en-24-oyl-CoA + Propanoyl-CoA (R13467, EC 2.3.1.16). Catalysed by acetyl-CoA acyltransferase: NGM10_10450.
- 3,22-Dioxochol-4-en-24-oyl-CoA <=> 3-Oxopregnene-20-carboxyl-CoA. 3,22-Dioxochol-4-en-24-oyl-CoA + CoA <=> 3-Oxopregnene-20-carboxyl-CoA + Acetyl-CoA (R13471, EC 2.3.1.16). Catalysed by acetyl-CoA acyltransferase: NGM10_10450.
- 3-[(3aS,4S,5R,7aS)-5-Hydroxy-7a-methyl-1-oxooctahydro-1H-inden-4-yl]-3-oxopropanoyl-CoA <=> (3aS,4S,5R,7aS)-5-Hydroxy-7a-methyl-1-oxooctahydro-1H-indene-4-carboxyl-CoA + Acetyl-CoA. 3-[(3aS,4S,5R,7aS)-5-Hydroxy-7a-methyl-1-oxooctahydro-1H-inden-4-yl]-3-oxopropanoyl-CoA + CoA <=> (3aS,4S,5R,7aS)-5-Hydroxy-7a-methyl-1-oxooctahydro-1H-indene-4-carboxyl-CoA + Acetyl-CoA (R13479, EC 2.3.1.16). Catalysed by acetyl-CoA acyltransferase: NGM10_10450.
- 9-Carboxy-6-methyl-3,7-dioxononanoyl-CoA <=> 7-Carboxy-4-methyl-5-oxoheptanoyl-CoA. 9-Carboxy-6-methyl-3,7-dioxononanoyl-CoA + CoA <=> 7-Carboxy-4-methyl-5-oxoheptanoyl-CoA + Acetyl-CoA (R13483, EC 2.3.1.16). Catalysed by acetyl-CoA acyltransferase: NGM10_10450.

[Other genes on the map]
- NGM10_04480: glucose 1-dehydrogenase [K22969; EC 1.1.1.47]
- NGM10_11305: cupin domain-containing protein [K26933; EC 4.2.99.25]

[Modules complete in this genome]
- F420 biosynthesis, archaea (M00378)
- CAM (Crassulacean acid metabolism), dark (M00168)
